Purine metabolism in an organism or community that the file does not name
Subsystem of AAA027D23_SEED_model (celawson87/reverseEcology), a genome-scale metabolic model of an organism or community that the file does not name. It holds 39 reactions and 20 genes.
The model file names no subsystems; reactions are grouped by the subsystem or pathway that their identifiers have in BiGG, VMH, KEGG or MetaCyc, so a group may be only a fragment of its pathway.

1. ATP:GTP 3'-pyrophosphotransferase (rxn00303_c0), EC 2.7.6.5
   ATP + GTP ⇌ AMP + Guanosine 5'-triphosphate,3'-diphosphate  (cytosol_0)
   Genes: AAA027D23_CDS_1218

2. 2'-Deoxyadenosine 5'-monophosphate phosphohydrolase (rxn01507_c0), EC 3.1.3.5
   dAMP + H2O → Deoxyadenosine + H+ + Phosphate  (cytosol_0)
   Genes: AAA027D23_CDS_2114

3. Deoxyadenosine:orthophosphate ribosyltransferase (rxn01859_c0), EC 2.4.2.4
   Deoxyadenosine + H+ + Phosphate ⇌ Adenine + deoxyribose-1-phosphate  (cytosol_0)
   Genes: AAA027D23_CDS_1846

4. Adenosine:orthophosphate ribosyltransferase (rxn01138_c0), EC 2.4.2.1
   H+ + Adenosine + Phosphate ⇌ Ribose 1-phosphate + Adenine  (cytosol_0)
   Genes: AAA027D23_CDS_1846

5. Adenosine ribohydrolase (rxn00927_c0), EC 3.2.2.8
   H2O + Adenosine ⇌ D-Ribose + Adenine  (cytosol_0)
   Genes: AAA027D23_CDS_1297

6. Inosine ribohydrolase (rxn01299_c0), EC 3.2.2.8
   Inosine + H2O ⇌ HYXN + D-Ribose  (cytosol_0)
   Genes: AAA027D23_CDS_1297

7. Guanosine ribohydrolase (rxn01226_c0), EC 3.2.2.8
   H2O + Guanosine ⇌ Guanine + D-Ribose  (cytosol_0)
   Genes: AAA027D23_CDS_1297

8. Xanthosine ribohydrolase (rxn01545_c0), EC 3.2.2.8
   H2O + Xanthosine ⇌ D-Ribose + XAN  (cytosol_0)
   Genes: AAA027D23_CDS_1297

9. Xanthosine:orthophosphate ribosyltransferase (rxn01649_c0), EC 2.4.2.1
   H+ + Xanthosine + Phosphate ⇌ Ribose 1-phosphate + XAN  (cytosol_0)
   Genes: AAA027D23_CDS_1846

10. XMP:pyrophosphate phosphoribosyltransferase (rxn01544_c0), EC 2.4.2.22
   XAN + PRPP → XMP + PPi  (cytosol_0)
   Genes: AAA027D23_CDS_2218

11. Xanthosine-5'-phosphate:L-glutamine amido-ligase (AMP-forming) (rxn00917_c0), EC 6.3.5.2
   ATP + XMP + H2O + L-Glutamine → H+ + AMP + GMP + PPi + L-Glutamate  (cytosol_0)
   Genes: AAA027D23_CDS_1575

12. Guanosine 5'-monophosphate phosphohydrolase (rxn00913_c0), EC 3.1.3.5
   GMP + H2O → H+ + Phosphate + Guanosine  (cytosol_0)
   Genes: AAA027D23_CDS_2114

13. guanosine:orthophosphate ribosyltransferase (rxn01548_c0), EC 2.4.2.15
   H+ + Phosphate + Guanosine ⇌ Ribose 1-phosphate + Guanine  (cytosol_0)
   Genes: AAA027D23_CDS_1846

14. Deoxyguanosine:orthophosphate ribosyltransferase (rxn01446_c0), EC 2.4.2.4
   H+ + Phosphate + Deoxyguanosine ⇌ Guanine + deoxyribose-1-phosphate  (cytosol_0)
   Genes: AAA027D23_CDS_1846

15. GMP:pyrophosphate phosphoribosyltransferase (rxn00915_c0), EC 2.4.2.7
   Guanine + PRPP → GMP + PPi  (cytosol_0)
   Genes: AAA027D23_CDS_2218

16. Guanine aminohydrolase (rxn01225_c0), EC 3.5.4.3
   Guanine + H+ + H2O → XAN + NH3  (cytosol_0)
   Genes: AAA027D23_CDS_1300

17. Deoxyinosine:orthophosphate ribosyltransferase (rxn01985_c0), EC 2.4.2.4
   H+ + Deoxyinosine + Phosphate ⇌ HYXN + deoxyribose-1-phosphate  (cytosol_0)
   Genes: AAA027D23_CDS_1846

18. IMP:pyrophosphate phosphoribosyltransferase (rxn00836_c0), EC 2.4.2.8
   HYXN + PRPP → IMP + PPi  (cytosol_0)
   Genes: AAA027D23_CDS_2218

19. IMP 1,2-hydrolase (decyclizing) (rxn00832_c0), EC 3.5.4.10
   IMP + H2O ⇌ FAICAR  (cytosol_0)
   Genes: AAA027D23_CDS_1585 and AAA027D23_CDS_1585

20. 10-Formyltetrahydrofolate:5'-phosphoribosyl-5-amino-4- (rxn03137_c0), EC 2.1.2.3
   10-Formyltetrahydrofolate + AICAR ⇌ Tetrahydrofolate + FAICAR  (cytosol_0)
   Genes: AAA027D23_CDS_1585 and AAA027D23_CDS_1585

21. 10-Formyltetrahydrofolate:5'-phosphoribosylglycinamide (rxn03004_c0), EC 2.1.2.2
   10-Formyltetrahydrofolate + GAR ⇌ H+ + Tetrahydrofolate + N-Formyl-GAR  (cytosol_0)
   Genes: AAA027D23_CDS_1584

22. IMP:NAD+ oxidoreductase (rxn00834_c0), EC 1.1.1.205
   IMP + H2O + NAD ⇌ H+ + XMP + NADH  (cytosol_0)
   Genes: AAA027D23_CDS_1573

23. Xanthosine 5'-phosphate phosphohydrolase (rxn01961_c0), EC 3.1.3.5
   H2O + XMP → H+ + Xanthosine + Phosphate  (cytosol_0)
   Genes: AAA027D23_CDS_2114

24. IMP:L-aspartate ligase (GDP-forming) (rxn00838_c0), EC 6.3.4.4
   IMP + L-Aspartate + GTP → 2 H+ + Phosphate + Adenylosuccinate + GDP  (cytosol_0)
   Genes: AAA027D23_CDS_2173

25. N6-(1,2-Dicarboxyethyl)AMP AMP-lyase (rxn00800_c0), EC 4.3.2.2
   Adenylosuccinate ⇌ AMP + Fumarate  (cytosol_0)
   Genes: AAA027D23_CDS_2169

26. 1-(5'-Phosphoribosyl)-5-amino-4-(N-succinocarboxamide)-imidazole (rxn03136_c0), EC 4.3.2.2
   SAICAR ⇌ AICAR + Fumarate  (cytosol_0)
   Genes: AAA027D23_CDS_2169

27. Inosine 5'-monophosphate phosphohydrolase (rxn00831_c0), EC 3.1.3.5
   IMP + H2O → Inosine + H+ + Phosphate  (cytosol_0)
   Genes: AAA027D23_CDS_2114

28. inosine:orthophosphate ribosyltransferase (rxn01358_c0), EC 2.4.2.15
   Inosine + H+ + Phosphate ⇌ Ribose 1-phosphate + HYXN  (cytosol_0)
   Genes: AAA027D23_CDS_1846

29. AMP:pyrophosphate phosphoribosyltransferase (rxn00139_c0), EC 2.4.2.7
   Adenine + PRPP → AMP + PPi  (cytosol_0)
   Genes: AAA027D23_CDS_1217 or AAA027D23_CDS_1749

30. 1-(5-Phosphoribosyl)-5-amino-4-carboxyimidazole:L-aspartate ligase (rxn03147_c0), EC 6.3.2.6
   5'-Phosphoribosyl-4-carboxy-5-aminoimidazole + ATP + L-Aspartate → 2 H+ + Phosphate + ADP + SAICAR  (cytosol_0)
   Genes: AAA027D23_CDS_2168

31. ADPribose ribophosphohydrolase (rxn00775_c0), EC 3.6.1.13
   H2O + ADPribose → AMP + ribose-5-phosphate  (cytosol_0)
   Genes: AAA027D23_CDS_1196

32. 5-Phosphoribosylamine:pyrophosphate phosphoribosyltransferase (rxn00790_c0), EC 2.4.2.14
   H2O + L-Glutamine + PRPP → 5-Phosphoribosylamine + PPi + L-Glutamate  (cytosol_0)
   Genes: AAA027D23_CDS_2100

33. 5-Phospho-D-ribosylamine:glycine ligase (ADP-forming) (rxn02895_c0), EC 6.3.4.13
   ATP + 5-Phosphoribosylamine + Glycine → H+ + GAR + Phosphate + ADP  (cytosol_0)
   Genes: AAA027D23_CDS_2170

34. 1-(5-Phospho-D-ribosyl)-5-amino-4-imidazolecarboxylate carboxy-lyase (rxn02938_c0), EC 4.1.1.21
   5'-Phosphoribosyl-4-carboxy-5-aminoimidazole + H+ → CO2 + AIR  (cytosol_0)
   Genes: AAA027D23_CDS_1683 or AAA027D23_CDS_2243

35. 2'-Deoxyguanosine 5'-monophosphate phosphohydrolase (rxn01445_c0), EC 3.1.3.5
   dGMP + H2O → H+ + Phosphate + Deoxyguanosine  (cytosol_0)
   Genes: AAA027D23_CDS_2114

36. Adenosine 5'-monophosphate phosphohydrolase (rxn00132_c0), EC 3.1.3.5
   AMP + H2O → H+ + Adenosine + Phosphate  (cytosol_0)
   Genes: AAA027D23_CDS_2114

37. ATP phosphohydrolase (protein-secreting) (rxn00062_c0), EC 3.6.3.50
   ATP + H2O → H+ + Phosphate + ADP  (cytosol_0)
   Genes: unknown gene

38. rxn04457 (rxn04457_c0)
   H+ + 5-Hydroxy-2-oxo-4-ureido-2,5-dihydro-1H-imidazole-5-carboxylate → CO2 + (R)-Allantoin  (cytosol_0)
   Genes: unknown gene

39. rxn04456 (rxn04456_c0), EC 4.1.1.-
   H+ + 5-Hydroxy-2-oxo-4-ureido-2,5-dihydro-1H-imidazole-5-carboxylate → Allantoin + CO2  (cytosol_0)
   Genes: unknown gene